# Biosynthesis of secondary metabolites - Chryseobacterium sp. T16E-39 (part 2 of 2)
KEGG pathway chry01110
Organism: Chryseobacterium sp. T16E-39 (Prokaryotes > Bacteria > Bacteroidota > Chryseobacterium)
Genes are placed on KEGG's reference pathway by orthology. The organism may not use every step.

[Further reactions]
* L-Histidine => Hercynine. L-Histidine + 3 S-Adenosyl-L-methionine + H+ <=> Hercynine + 3 S-Adenosyl-L-homocysteine (R01169, EC 2.1.1.44). Catalysed by L-histidine Nalpha-methyltransferase: CEY12_01740.
* trans,trans-Farnesyl diphosphate <=> di-trans,poly-cis-Undecaprenyl diphosphate. trans,trans-Farnesyl diphosphate + 8 Isopentenyl diphosphate <=> di-trans,poly-cis-Undecaprenyl diphosphate + 8 Diphosphate (R06447, EC 2.5.1.31). Catalysed by undecaprenyl diphosphate synthase: uppS (CEY12_12690).
* trans,trans-Farnesyl diphosphate <=> all-trans-Octaprenyl diphosphate. trans,trans-Farnesyl diphosphate + 5 Isopentenyl diphosphate <=> all-trans-Octaprenyl diphosphate + 5 Diphosphate (R09248, EC 2.5.1.90). Catalysed by octaprenyl-diphosphate synthase: CEY12_07275.
* Acyl-carrier protein + Malonyl-CoA <=> Malonyl-[acyl-carrier protein]. Malonyl-CoA + Acyl-carrier protein <=> CoA + Malonyl-[acyl-carrier protein] (R01626, EC 2.3.1.39). Catalysed by [acyl-carrier-protein] S-malonyltransferase: fabD (CEY12_16235).
* Acetyl-CoA <=> Malonyl-CoA. ATP + Acetyl-CoA + HCO3- <=> ADP + Orthophosphate + Malonyl-CoA (R00742, EC 6.4.1.2). Catalysed by acetyl-CoA carboxylase, biotin carboxylase subunit: accC (CEY12_12230); acetyl-CoA carboxylase carboxyl transferase subunit alpha: CEY12_12300; acetyl-CoA carboxylase carboxyl transferase subunit beta: accD (CEY12_14825); acetyl-CoA carboxylase biotin carboxyl carrier protein: accB (CEY12_12225).
* Acetaldehyde <=> Acetate. Acetaldehyde + NAD+ + H2O <=> Acetate + NADH + H+ (R00710, EC 1.2.1.3). Catalysed by aldehyde dehydrogenase (NAD+): CEY12_05095, CEY12_05780, CEY12_08195.
* Acetate <=> Acetyl-CoA. ATP + Acetate + CoA <=> AMP + Diphosphate + Acetyl-CoA (R00235, EC 6.2.1.1). Catalysed by acetyl-CoA synthetase: acs (CEY12_00385).
* Propanoyl-CoA + Acetyl-CoA <=> 2-Methylacetoacetyl-CoA. Propanoyl-CoA + Acetyl-CoA <=> CoA + 2-Methylacetoacetyl-CoA (R00927, EC 2.3.1.16). Catalysed by acetyl-CoA acyltransferase: CEY12_02645.
* cis-beta-D-Glucosyl-2-hydroxycinnamate <=> cis-2-Hydroxycinnamate. cis-beta-D-Glucosyl-2-hydroxycinnamate + H2O <=> cis-2-Hydroxycinnamate + D-Glucose (R04998, EC 3.2.1.21). Catalysed by beta-glucosidase: CEY12_02160, CEY12_06925, CEY12_07505.
* Acetaldehyde <=> Acetate. Acetaldehyde + NADP+ + H2O <=> Acetate + NADPH + H+ (R00711, EC 1.2.1.-). Catalysed by aldehyde dehydrogenase: CEY12_08740.
* Malonyl-CoA <=> Dodecanoyl-[acyl-carrier protein]. Malonyl-CoA + Acetyl-CoA <=> Dodecanoyl-[acyl-carrier protein] (R11671). Catalysed by 3-oxoacyl-[acyl-carrier protein] reductase: CEY12_03520, CEY12_03525, CEY12_12890, fabG (CEY12_14565); enoyl-[acyl-carrier protein] reductase I: CEY12_02175; [acyl-carrier-protein] S-malonyltransferase: fabD.
* L-Aspartate <=> Oxaloacetate. L-Aspartate + 2-Oxoglutarate <=> Oxaloacetate + L-Glutamate (R00355, EC 2.6.1.1). Catalysed by aspartate aminotransferase: CEY12_02095, CEY12_04675, CEY12_10485.
* Oxaloacetate <=> Phosphoenolpyruvate. ATP + Oxaloacetate <=> ADP + Phosphoenolpyruvate + CO2 (R00341, EC 4.1.1.49). Catalysed by phosphoenolpyruvate carboxykinase (ATP): pckA (CEY12_16245).
* Pyruvate <=> Phosphoenolpyruvate. ATP + Pyruvate <=> ADP + Phosphoenolpyruvate (R00200, EC 2.7.1.40). Catalysed by pyruvate kinase: pyk (CEY12_11850).
* Pyruvate <=> Acetyl-CoA. Pyruvate + CoA + NAD+ <=> Acetyl-CoA + CO2 + NADH + H+ (R00209, EC 1.2.1.104). Catalysed by pyruvate dehydrogenase E1 component subunit alpha: pdhA (CEY12_02365); pyruvate dehydrogenase E1 component subunit beta: CEY12_10185; dihydrolipoyl dehydrogenase: lpdA; pyruvate dehydrogenase E2 component (dihydrolipoyllysine-residue acetyltransferase): CEY12_02370.
* Sinapyl alcohol <=> Syringyl lignin (R03919, EC 1.11.1.21). Catalysed by catalase-peroxidase: katG (CEY12_10425).
* L-Tyrosine <=> 3-(4-Hydroxyphenyl)pyruvate. L-Tyrosine + 2-Oxoglutarate <=> 3-(4-Hydroxyphenyl)pyruvate + L-Glutamate (R00734, EC 2.6.1.1, 2.6.1.9). Catalysed by aspartate aminotransferase: CEY12_02095, CEY12_04675, CEY12_10485; histidinol-phosphate aminotransferase: hisC.
* Coniferyl alcohol <=> Guaiacyl lignin (R02596, EC 1.11.1.21). Catalysed by catalase-peroxidase: katG.
* 4-Coumaryl alcohol <=> p-Hydroxyphenyl lignin (R04007, EC 1.11.1.21). Catalysed by catalase-peroxidase: katG.
* Dimethylallyl diphosphate <=> tRNA containing 6-isopentenyladenosine. Dimethylallyl diphosphate + tRNA adenine <=> Diphosphate + tRNA containing 6-isopentenyladenosine (R01122, EC 2.5.1.75). Catalysed by tRNA dimethylallyltransferase: CEY12_10695.
* Menaquinone <=> Menaquinol. Menaquinone + H+ + NADH <=> Menaquinol + NAD+ (R02964, EC 1.6.5.2). Catalysed by NAD(P)H dehydrogenase (quinone): CEY12_07965, CEY12_10105; NAD(P)H dehydrogenase (quinone): CEY12_10050.
* Phylloquinol <=> Phylloquinone. Phylloquinone + NADH + H+ <=> Phylloquinol + NAD+ (R03816, EC 1.6.5.2). Catalysed by NAD(P)H dehydrogenase (quinone): CEY12_07965, CEY12_10105; NAD(P)H dehydrogenase (quinone): CEY12_10050.
* 2-Oxoglutarate <=> Succinyl-CoA. 2-Oxoglutarate + CoA + NAD+ <=> Succinyl-CoA + CO2 + NADH + H+ (R08549, EC 1.2.1.105). Catalysed by 2-oxoglutarate dehydrogenase E1 component: CEY12_05130; dihydrolipoyl dehydrogenase: lpdA; 2-oxoglutarate dehydrogenase E2 component (dihydrolipoamide succinyltransferase): CEY12_05045, CEY12_05125.
* N-Acetyl-L-glutamate <=> N-Acetyl-L-glutamate 5-phosphate. ATP + N-Acetyl-L-glutamate <=> ADP + N-Acetyl-L-glutamate 5-phosphate (R02649, EC 2.7.2.8). Catalysed by acetylglutamate kinase: argB (CEY12_00455).
* Links L-2,4-Diaminobutanoate and 1,3-Diaminopropane. L-2,4-Diaminobutanoate <=> 1,3-Diaminopropane + CO2 (R07650, EC 4.1.1.86). Catalysed by L-2,4-diaminobutyrate decarboxylase: CEY12_03440.
* Uroporphyrinogen I <=> Coproporphyrinogen I. Uroporphyrinogen I <=> Coproporphyrinogen I + 4 CO2 (R04972, EC 4.1.1.37). Catalysed by uroporphyrinogen decarboxylase: hemE.
* Protoporphyrin <=> Magnesium protoporphyrin. ATP + Protoporphyrin + Magnesium cation + H2O <=> ADP + Orthophosphate + Magnesium protoporphyrin + 2 H+ (R03877, EC 6.6.1.1). Catalysed by magnesium chelatase subunit I: CEY12_17720.
* Heme <=> Biliverdin-IX-delta. Heme + 3 Reduced acceptor + 3 Oxygen <=> Biliverdin-IX-delta + CO + Fe2+ + 3 Acceptor + 3 H2O (R11816, EC 1.14.99.58). Catalysed by heme oxygenase (biliverdin-IX-beta and delta-forming): CEY12_08255.
* 3-Phospho-D-glycerate <=> 3-Phospho-D-glyceroyl phosphate. ATP + 3-Phospho-D-glycerate <=> ADP + 3-Phospho-D-glyceroyl phosphate (R01512, EC 2.7.2.3). Catalysed by phosphoglycerate kinase: pgk (CEY12_14510).
* 3-Phospho-D-glycerate <=> 3-Phosphonooxypyruvate. 3-Phospho-D-glycerate + NAD+ <=> 3-Phosphonooxypyruvate + NADH + H+ (R01513, EC 1.1.1.95). Catalysed by D-3-phosphoglycerate dehydrogenase / 2-oxoglutarate reductase: CEY12_02040, CEY12_13035, CEY12_22110.
* L-Serine <=> Pyruvate. L-Serine <=> Pyruvate + Ammonia (R00220, EC 4.3.1.17, 4.3.1.19). Catalysed by L-serine dehydratase: CEY12_20940; threonine dehydratase: CEY12_02490.
* O-Phospho-L-serine <=> 3-Phosphonooxypyruvate. O-Phospho-L-serine + 2-Oxoglutarate <=> 3-Phosphonooxypyruvate + L-Glutamate (R04173, EC 2.6.1.52). Catalysed by phosphoserine aminotransferase: CEY12_02045.
* L-Serine <=> L-Cysteine. L-Serine + Hydrogen sulfide <=> L-Cysteine + H2O (R00891, EC 4.2.1.22). Catalysed by cystathionine beta-synthase: CEY12_04595, CEY12_08710.
* L-Serine <=> L-Cystathionine. L-Serine + L-Homocysteine <=> L-Cystathionine + H2O (R01290, EC 4.2.1.22). Catalysed by cystathionine beta-synthase: CEY12_04595, CEY12_08710.
* L-Cystathionine <=> L-Cysteine. L-Cystathionine + H2O <=> L-Cysteine + Ammonia + 2-Oxobutanoate (R01001, EC 4.4.1.1). Catalysed by cystathionine gamma-lyase: CEY12_08945.
* L-Cystathionine <=> L-Homocysteine. L-Cystathionine + H2O <=> L-Homocysteine + Ammonia + Pyruvate (R01286, EC 4.4.1.13). Catalysed by cysteine-S-conjugate beta-lyase: CEY12_01760.
* L-Homocysteine <=> L-Methionine. 5-Methyltetrahydrofolate + L-Homocysteine <=> Tetrahydrofolate + L-Methionine (R00946, EC 2.1.1.13). Catalysed by 5-methyltetrahydrofolate--homocysteine methyltransferase: CEY12_17060, metH (CEY12_17065).
* 2-(2'-Methylthio)ethylmalic acid <=> 3-(2'-Methylthio)ethylmalic acid (R08620, EC 4.2.1.170). Catalysed by 3-isopropylmalate/(R)-2-methylmalate dehydratase large subunit: leuC.
* 2-Oxo-5-methylthiopentanoic acid <=> Homomethionine. 2-Oxo-5-methylthiopentanoic acid + L-Amino acid <=> Homomethionine + 2-Oxo acid (R08622, EC 2.6.1.-). Catalysed by branched-chain amino acid aminotransferase: CEY12_01995, CEY12_02465.
* L-Homocysteine <=> L-Methionine. 5-Methyltetrahydropteroyltri-L-glutamate + L-Homocysteine <=> Tetrahydropteroyltri-L-glutamate + L-Methionine (R04405, EC 2.1.1.14). Catalysed by 5-methyltetrahydropteroyltriglutamate--homocysteine methyltransferase: CEY12_05320.
* 2-Phospho-D-glycerate <=> Phosphoenolpyruvate. 2-Phospho-D-glycerate <=> Phosphoenolpyruvate + H2O (R00658, EC 4.2.1.11). Catalysed by enolase 1/2/3: CEY12_16845.
* 2-Phospho-D-glycerate <=> 3-Phospho-D-glycerate (R01518, EC 5.4.2.12). Catalysed by 2,3-bisphosphoglycerate-independent phosphoglycerate mutase: CEY12_02230.
* Ammonia <=> L-Glutamine. L-Glutamine + H2O <=> L-Glutamate + Ammonia (R00256, EC 3.5.1.2, 6.3.5.5). Catalysed by glutaminase: glsA (CEY12_07820); carbamoyl-phosphate synthase large subunit: CEY12_00490; carbamoyl-phosphate synthase small subunit: CEY12_00480.
* L-Proline <=> (S)-1-Pyrroline-5-carboxylate. L-Proline + NAD+ <=> (S)-1-Pyrroline-5-carboxylate + NADH + H+ (R01248, EC 1.5.1.2). Catalysed by pyrroline-5-carboxylate reductase: CEY12_10500.
* L-Proline <=> (S)-1-Pyrroline-5-carboxylate. L-Proline + NADP+ <=> (S)-1-Pyrroline-5-carboxylate + NADPH + H+ (R01251, EC 1.5.1.2). Catalysed by pyrroline-5-carboxylate reductase: CEY12_10500.
* L-Proline <=> (S)-1-Pyrroline-5-carboxylate. L-Proline + Quinone <=> (S)-1-Pyrroline-5-carboxylate + Hydroquinone (R01253, EC 1.5.5.2). Catalysed by proline dehydrogenase: CEY12_04845.
* ATP + Glycerol <=> ADP + sn-Glycerol 3-phosphate (R00847, EC 2.7.1.30). Catalysed by glycerol kinase: glpK (CEY12_16645).
* Links D-Glyceraldehyde and D-Glycerate. D-Glyceraldehyde + NAD+ + H2O <=> D-Glycerate + NADH + H+ (R01752, EC 1.2.1.3). Catalysed by aldehyde dehydrogenase (NAD+): CEY12_05095, CEY12_05780, CEY12_08195.
* Links Triacylglycerol and 1,2-Diacyl-sn-glycerol. Triacylglycerol + H2O <=> 1,2-Diacyl-sn-glycerol + Fatty acid (R02250, EC 3.1.1.3). Catalysed by triacylglycerol lipase: CEY12_00595.
* CDP-diacylglycerol <=> Phosphatidylserine. CDP-diacylglycerol + L-Serine <=> CMP + Phosphatidylserine (R01800, EC 2.7.8.8). Catalysed by CDP-diacylglycerol---serine O-phosphatidyltransferase: CEY12_10200.
* Phosphatidylserine <=> Phosphatidylethanolamine. Phosphatidylserine <=> Phosphatidylethanolamine + CO2 (R02055, EC 4.1.1.65). Catalysed by phosphatidylserine decarboxylase: CEY12_04265, CEY12_15785.
* Phosphatidate <=> CDP-diacylglycerol. CTP + Phosphatidate <=> Diphosphate + CDP-diacylglycerol (R01799, EC 2.7.7.41). Catalysed by phosphatidate cytidylyltransferase: CEY12_15780.
* Phosphatidate <=> 1-Acyl-sn-glycerol 3-phosphate. Phosphatidate + CoA <=> 1-Acyl-sn-glycerol 3-phosphate + Acyl-CoA (R02241, EC 2.3.1.51). Catalysed by 1-acyl-sn-glycerol-3-phosphate acyltransferase: CEY12_17610.
* Phosphatidylcholine <=> 1,2-Diacyl-sn-glycerol. Phosphatidylcholine + H2O <=> 1,2-Diacyl-sn-glycerol + Choline phosphate (R01312, EC 3.1.4.3). Catalysed by phospholipase C: CEY12_12565.
* Phosphatidylethanolamine <=> 1,2-Diacyl-sn-glycerol. Phosphatidylethanolamine + H2O <=> 1,2-Diacyl-sn-glycerol + Ethanolamine phosphate (R02052, EC 3.1.4.3). Catalysed by phospholipase C: CEY12_12565.
* ADP <=> ATP. ATP + NDP <=> ADP + Nucleoside triphosphate (R00331, EC 2.7.4.6). Catalysed by nucleoside-diphosphate kinase: CEY12_01955.
* L-Ornithine <=> L-Glutamate 5-semialdehyde. L-Ornithine + 2-Oxoglutarate <=> L-Glutamate 5-semialdehyde + L-Glutamate (R00667, EC 2.6.1.13). Catalysed by ornithine--oxo-acid transaminase: rocD (CEY12_12235).
* N-Acetyl-L-glutamate 5-semialdehyde <=> N-Acetyl-L-glutamate 5-phosphate. N-Acetyl-L-glutamate 5-semialdehyde + Orthophosphate + NADP+ <=> N-Acetyl-L-glutamate 5-phosphate + NADPH + H+ (R03443, EC 1.2.1.38). Catalysed by N-acetyl-gamma-glutamyl-phosphate reductase: CEY12_00440.
* sn-Glycerol 3-phosphate <=> Glycerone phosphate. sn-Glycerol 3-phosphate + NAD+ <=> Glycerone phosphate + NADH + H+ (R00842, EC 1.1.1.94). Catalysed by glycerol-3-phosphate dehydrogenase (NAD(P)+): CEY12_18530.
* sn-Glycerol 3-phosphate <=> Glycerone phosphate. sn-Glycerol 3-phosphate + NADP+ <=> Glycerone phosphate + NADPH + H+ (R00844, EC 1.1.1.94). Catalysed by glycerol-3-phosphate dehydrogenase (NAD(P)+): CEY12_18530.
* sn-Glycerol 3-phosphate <=> Glycerone phosphate. sn-Glycerol 3-phosphate + FAD <=> Glycerone phosphate + FADH2 (R00848, EC 1.1.5.3). Catalysed by glycerol-3-phosphate dehydrogenase: CEY12_16650.
* D-Ribulose 5-phosphate <=> D-Xylulose 5-phosphate (R01529, EC 5.1.3.1). Catalysed by ribulose-phosphate 3-epimerase: CEY12_01970.
* 2-Polyprenyl-6-methoxy-1,4-benzoquinone <=> 2-Polyprenyl-3-methyl-6-methoxy-1,4-benzoquinone. 2-Polyprenyl-6-methoxy-1,4-benzoquinone + S-Adenosyl-L-methionine <=> 2-Polyprenyl-3-methyl-6-methoxy-1,4-benzoquinone + S-Adenosyl-L-homocysteine (R08774). Catalysed by demethylmenaquinone methyltransferase / 2-methoxy-6-polyprenyl-1,4-benzoquinol methylase: CEY12_21990.
* D-Fructose 6-phosphate <=> D-Fructose 1,6-bisphosphate. ATP + D-Fructose 6-phosphate <=> ADP + D-Fructose 1,6-bisphosphate (R00756, EC 2.7.1.11). Catalysed by 6-phosphofructokinase 1: pfkA (CEY12_10955).
* D-Fructose 1,6-bisphosphate <=> Glycerone phosphate + D-Glyceraldehyde 3-phosphate (R01068, EC 4.1.2.13). Catalysed by fructose-bisphosphate aldolase, class II: fbaA (CEY12_14830).
* D-Glyceraldehyde 3-phosphate <=> Glycerone phosphate (R01015, EC 5.3.1.1). Catalysed by triosephosphate isomerase (TIM): CEY12_21025.
* D-Glyceraldehyde 3-phosphate <=> 3-Phospho-D-glyceroyl phosphate. D-Glyceraldehyde 3-phosphate + Orthophosphate + NAD+ <=> 3-Phospho-D-glyceroyl phosphate + NADH + H+ (R01061, EC 1.2.1.12). Catalysed by glyceraldehyde 3-phosphate dehydrogenase (phosphorylating): gap (CEY12_10960).
* D-Glyceraldehyde 3-phosphate + D-Fructose 6-phosphate <=> D-Erythrose 4-phosphate + D-Xylulose 5-phosphate. D-Fructose 6-phosphate + D-Glyceraldehyde 3-phosphate <=> D-Erythrose 4-phosphate + D-Xylulose 5-phosphate (R01067, EC 2.2.1.1). Catalysed by transketolase: CEY12_18915, CEY12_18925.
* D-Glyceraldehyde 3-phosphate + Sedoheptulose 7-phosphate <=> D-Xylulose 5-phosphate + D-Ribose 5-phosphate. Sedoheptulose 7-phosphate + D-Glyceraldehyde 3-phosphate <=> D-Ribose 5-phosphate + D-Xylulose 5-phosphate (R01641, EC 2.2.1.1). Catalysed by transketolase: CEY12_18915, CEY12_18925.
* D-Ribose 5-phosphate <=> 5-Phospho-alpha-D-ribose 1-diphosphate. ATP + D-Ribose 5-phosphate <=> AMP + 5-Phospho-alpha-D-ribose 1-diphosphate (R01049, EC 2.7.6.1). Catalysed by ribose-phosphate pyrophosphokinase: CEY12_15310.
* D-Ribose 5-phosphate <=> D-Ribulose 5-phosphate (R01056, EC 5.3.1.6). Catalysed by ribose 5-phosphate isomerase B: rpiB (CEY12_14505).
* D-Glyceraldehyde 3-phosphate + Sedoheptulose 7-phosphate <=> D-Erythrose 4-phosphate + D-Fructose 6-phosphate. Sedoheptulose 7-phosphate + D-Glyceraldehyde 3-phosphate <=> D-Erythrose 4-phosphate + D-Fructose 6-phosphate (R08575, EC 2.2.1.2). Catalysed by transaldolase: fsa (CEY12_05460).
* D-Fructose 6-phosphate <=> D-Fructose 1,6-bisphosphate. D-Fructose 1,6-bisphosphate + H2O <=> D-Fructose 6-phosphate + Orthophosphate (R00762, EC 3.1.3.11). Catalysed by fructose-1,6-bisphosphatase I: CEY12_08625.
* 2-Oxoadipate <=> Glutaryl-CoA. 2-Oxoadipate + CoA + NAD+ <=> Glutaryl-CoA + CO2 + NADH + H+ (R01933, EC 1.2.1.-). Catalysed by dihydrolipoyl dehydrogenase: lpdA; 2-oxoglutarate dehydrogenase E2 component (dihydrolipoamide succinyltransferase): CEY12_05045, CEY12_05125.
* Glutaryl-CoA <=> Crotonoyl-CoA. Glutaryl-CoA + Electron-transferring flavoprotein <=> Crotonoyl-CoA + Reduced electron-transferring flavoprotein + CO2 (R02488, EC 1.3.8.6). Catalysed by glutaryl-CoA dehydrogenase: CEY12_02130, CEY12_13280.
* Indole <=> L-Tryptophan. L-Serine + Indole <=> L-Tryptophan + H2O (R00674, EC 4.2.1.20). Catalysed by tryptophan synthase alpha chain: CEY12_21830; tryptophan synthase beta chain: trpB.
* L-Arginine <=> Urea + L-Ornithine. L-Arginine + H2O <=> L-Ornithine + Urea (R00551, EC 3.5.3.1). Catalysed by arginase: CEY12_05255.
* L-Arginine <=> Agmatine. L-Arginine <=> Agmatine + CO2 (R00566, EC 4.1.1.19). Catalysed by arginine decarboxylase: CEY12_09435.
* Agmatine <=> Putrescine. Agmatine + H2O <=> Putrescine + Urea (R01157, EC 3.5.3.11). Catalysed by agmatinase: speB (CEY12_09425).
* Agmatine <=> N-Carbamoylputrescine. Agmatine + H2O <=> N-Carbamoylputrescine + Ammonia (R01416, EC 3.5.3.12). Catalysed by agmatine deiminase: CEY12_00615, CEY12_11050.
* Prephenate <=> 3-(4-Hydroxyphenyl)pyruvate. Prephenate + NAD+ <=> 3-(4-Hydroxyphenyl)pyruvate + CO2 + NADH + H+ (R01728, EC 1.3.1.12). Catalysed by prephenate dehydrogenase: CEY12_20945.
* Isocitrate <=> Oxalosuccinate. Isocitrate + NADP+ <=> Oxalosuccinate + NADPH + H+ (R01899, EC 1.1.1.42). Catalysed by isocitrate dehydrogenase: CEY12_06690.
* Oxalosuccinate <=> 2-Oxoglutarate. Oxalosuccinate <=> 2-Oxoglutarate + CO2 (R00268, EC 1.1.1.42). Catalysed by isocitrate dehydrogenase: CEY12_06690.
* (S)-Malate <=> Oxaloacetate. (S)-Malate + Quinone <=> Oxaloacetate + Hydroquinone (R00361, EC 1.1.5.4). Catalysed by malate dehydrogenase (quinone): mqo (CEY12_18545).
* (S)-Malate <=> Fumarate. (S)-Malate <=> Fumarate + H2O (R01082, EC 4.2.1.2). Catalysed by fumarate hydratase, class I: CEY12_13475; fumarate hydratase, class II: fumC (CEY12_13480).
* D-Glucose 1-phosphate <=> alpha-D-Glucose 6-phosphate (R00959, EC 5.4.2.2). Catalysed by phosphoglucomutase: CEY12_04685.
* alpha-D-Glucose 6-phosphate <=> beta-D-Glucose 6-phosphate (R02739, EC 5.3.1.9). Catalysed by glucose-6-phosphate isomerase: CEY12_13295.
* beta-D-Glucose 6-phosphate <=> D-Glucono-1,5-lactone 6-phosphate. beta-D-Glucose 6-phosphate + NADP+ <=> D-Glucono-1,5-lactone 6-phosphate + NADPH + H+ (R02736, EC 1.1.1.363, 1.1.1.49). Catalysed by glucose-6-phosphate 1-dehydrogenase: zwf (CEY12_05875).
* D-Glucono-1,5-lactone 6-phosphate <=> 6-Phospho-D-gluconate. D-Glucono-1,5-lactone 6-phosphate + H2O <=> 6-Phospho-D-gluconate (R02035, EC 3.1.1.31). Catalysed by 6-phosphogluconolactonase: pgl (CEY12_05870); 6-phosphogluconolactonase: CEY12_05800.
* 6-Phospho-D-gluconate <=> D-Ribulose 5-phosphate. 6-Phospho-D-gluconate + NADP+ <=> D-Ribulose 5-phosphate + CO2 + NADPH + H+ (R01528, EC 1.1.1.44). Catalysed by 6-phosphogluconate dehydrogenase: CEY12_05880.
* 6-Phospho-D-gluconate <=> D-Ribulose 5-phosphate. 6-Phospho-D-gluconate + NAD+ <=> D-Ribulose 5-phosphate + CO2 + NADH + H+ (R10221, EC 1.1.1.343). Catalysed by 6-phosphogluconate dehydrogenase: CEY12_05880.
* beta-D-Glucose 6-phosphate <=> D-Glucono-1,5-lactone 6-phosphate. beta-D-Glucose 6-phosphate + NAD+ <=> D-Glucono-1,5-lactone 6-phosphate + NADH + H+ (R10907, EC 1.1.1.363). Catalysed by glucose-6-phosphate 1-dehydrogenase: zwf.
* alpha-D-Glucose 6-phosphate <=> beta-D-Fructose 6-phosphate (R02740, EC 5.3.1.9). Catalysed by glucose-6-phosphate isomerase: CEY12_13295.
* alpha-D-Glucose 6-phosphate <=> D-Fructose 6-phosphate (R13199, EC 5.3.1.9). Catalysed by glucose-6-phosphate isomerase: CEY12_13295.
* D-Glucose 1-phosphate <=> D-Glucose 6-phosphate (R08639, EC 5.4.2.2). Catalysed by phosphoglucomutase: CEY12_04685.
* D-Glucose 6-phosphate <=> D-Glucose. ATP + D-Glucose <=> ADP + D-Glucose 6-phosphate (R00299, EC 2.7.1.2). Catalysed by glucokinase: CEY12_20915; glucokinase: CEY12_13880, CEY12_15670.
* D-Glucono-1,5-lactone <=> D-Gluconic acid. D-Glucono-1,5-lactone + H2O <=> D-Gluconic acid (R01519, EC 3.1.1.17). Catalysed by gluconolactonase: CEY12_21440.
* D-Glucose 6-phosphate <=> D-Fructose 6-phosphate (R00771, EC 5.3.1.9). Catalysed by glucose-6-phosphate isomerase: CEY12_13295.
* Starch <=> D-Glucose 1-phosphate. Starch + Orthophosphate <=> Amylose + D-Glucose 1-phosphate (R02111, EC 2.4.1.1). Catalysed by glycogen phosphorylase: CEY12_18680; 4-alpha-glucanotransferase: CEY12_17100.
* Starch <=> Maltose + Dextrin. Starch <=> Dextrin + Maltose (R02112, EC 3.2.1.1). Catalysed by alpha-amylase: CEY12_08800, CEY12_10440, CEY12_11505.
* Maltodextrin <=> Maltose. Maltodextrin + H2O <=> Maltose (R11262, EC 3.2.1.1). Catalysed by alpha-amylase: CEY12_08800, CEY12_10440, CEY12_11505.
* alpha,alpha-Trehalose <=> D-Glucose. alpha,alpha-Trehalose + H2O <=> 2 D-Glucose (R00010, EC 3.2.1.28). Catalysed by alpha,alpha-trehalase: CEY12_10655.
* L-Homoserine <=> O-Succinyl-L-homoserine. Succinyl-CoA + L-Homoserine <=> CoA + O-Succinyl-L-homoserine (R01777, EC 2.3.1.46). Catalysed by homoserine O-acetyltransferase/O-succinyltransferase: CEY12_17045.
* Succinate <=> Succinyl-CoA. ATP + Succinate + CoA <=> ADP + Orthophosphate + Succinyl-CoA (R00405, EC 6.2.1.5). Catalysed by succinyl-CoA synthetase alpha subunit: CEY12_09545; succinyl-CoA synthetase beta subunit: CEY12_10925.
* Succinate <=> Fumarate. Quinone + Succinate <=> Hydroquinone + Fumarate (R02164, EC 1.3.5.1). Catalysed by succinate dehydrogenase flavoprotein subunit: sdhA (CEY12_09125), sdhA (CEY12_11935); succinate dehydrogenase iron-sulfur subunit: CEY12_09130, CEY12_11925; succinate dehydrogenase cytochrome b subunit: CEY12_03880, CEY12_09120, CEY12_11940.
* L-Threonine <=> Glycine. L-Threonine <=> Glycine + Acetaldehyde (R00751, EC 4.1.2.48). Catalysed by threonine aldolase: CEY12_04485.
* L-Threonine <=> 2-Oxobutanoate. L-Threonine <=> 2-Oxobutanoate + Ammonia (R00996, EC 4.3.1.19). Catalysed by threonine dehydratase: CEY12_02490.
* Penicillin <=> Penicilloic acid. Penicillin + H2O <=> Penicilloic acid (R06363, EC 3.5.2.6). Catalysed by beta-lactamase class A: CEY12_06850.
* Fe-coproporphyrin III <=> Coproporphyrin III. Fe-coproporphyrin III + 2 H+ <=> Coproporphyrin III + Fe2+ (R11329, EC 4.99.1.9). Catalysed by protoporphyrin/coproporphyrin ferrochelatase: CEY12_10625.
* Aminofructose 6-phosphate <=> Iminoerythrose 4-phosphate. Aminofructose 6-phosphate + D-Ribose 5-phosphate <=> Iminoerythrose 4-phosphate + Sedoheptulose 7-phosphate (R06590, EC 2.2.1.1). Catalysed by transketolase: CEY12_18915, CEY12_18925.
* AMP <=> ADP. ATP + AMP <=> 2 ADP (R00127, EC 2.7.4.3). Catalysed by adenylate kinase: CEY12_19865.
* IMP <=> 1-(5'-Phosphoribosyl)-5-formamido-4-imidazolecarboxamide. IMP + H2O <=> 1-(5'-Phosphoribosyl)-5-formamido-4-imidazolecarboxamide (R01127, EC 3.5.4.10). Catalysed by phosphoribosylaminoimidazolecarboxamide formyltransferase / IMP cyclohydrolase: CEY12_00155.
* IMP <=> Xanthosine 5'-phosphate. IMP + NAD+ + H2O <=> Xanthosine 5'-phosphate + NADH + H+ (R01130, EC 1.1.1.205). Catalysed by IMP dehydrogenase: CEY12_12460.
* Xanthosine 5'-phosphate <=> Xanthine. Xanthosine 5'-phosphate + Diphosphate <=> Xanthine + 5-Phospho-alpha-D-ribose 1-diphosphate (R02142, EC 2.4.2.8). Catalysed by hypoxanthine phosphoribosyltransferase: CEY12_19870.
* Xanthosine 5'-phosphate <=> Xanthosine. Xanthosine 5'-phosphate + H2O <=> Xanthosine + Orthophosphate (R02719, EC 3.1.3.5). Catalysed by 5'-nucleotidase: CEY12_02505, CEY12_18595; 5'/3'-nucleotidase: CEY12_14595.
* Xanthosine <=> Xanthine. Xanthosine + Orthophosphate <=> Xanthine + alpha-D-Ribose 1-phosphate (R02297, EC 2.4.2.1). Catalysed by purine-nucleoside phosphorylase: CEY12_11485; purine-nucleoside phosphorylase: deoD (CEY12_18305).
* L-Asparagine <=> L-Aspartate. L-Asparagine + H2O <=> L-Aspartate + Ammonia (R00485, EC 3.5.1.1). Catalysed by L-asparaginase: CEY12_18865; L-asparaginase / beta-aspartyl-peptidase: CEY12_05210.
* Sulfate <=> Adenylyl sulfate. ATP + Sulfate <=> Diphosphate + Adenylyl sulfate (R00529, EC 2.7.7.4). Catalysed by sulfate adenylyltransferase subunit 1: CEY12_04180; sulfate adenylyltransferase subunit 2: CEY12_04175.
* L-Asparagine <=> L-Aspartate. ATP + L-Aspartate + L-Glutamine + H2O <=> AMP + Diphosphate + L-Asparagine + L-Glutamate (R00578, EC 6.3.5.4). Catalysed by asparagine synthase (glutamine-hydrolysing): asnB (CEY12_16110), asnB (CEY12_18990).
* N-Acetylornithine <=> L-Ornithine. N-Acetylornithine + H2O <=> Acetate + L-Ornithine (R00669, EC 3.5.1.16). Catalysed by acetylornithine deacetylase: CEY12_00460.
* Ethanol <=> Acetaldehyde. Ethanol + NADP+ <=> Acetaldehyde + NADPH + H+ (R00746, EC 1.1.1.2). Catalysed by alcohol dehydrogenase (NADP+): CEY12_01600; alcohol dehydrogenase (NADP+): CEY12_11535.
* 5-Phosphoribosylamine <=> 5-Phospho-alpha-D-ribose 1-diphosphate. 5-Phosphoribosylamine + Diphosphate + L-Glutamate <=> L-Glutamine + 5-Phospho-alpha-D-ribose 1-diphosphate + H2O (R01072, EC 2.4.2.14). Catalysed by amidophosphoribosyltransferase: CEY12_03075.
* L-Leucine <=> 4-Methyl-2-oxopentanoate. L-Leucine + 2-Oxoglutarate <=> 4-Methyl-2-oxopentanoate + L-Glutamate (R01090, EC 2.6.1.42). Catalysed by branched-chain amino acid aminotransferase: CEY12_01995, CEY12_02465.
* beta-D-Glucose <=> beta-D-Glucose 6-phosphate. ATP + beta-D-Glucose <=> ADP + beta-D-Glucose 6-phosphate (R01600, EC 2.7.1.2). Catalysed by glucokinase: CEY12_20915; glucokinase: CEY12_13880, CEY12_15670.
* alpha-D-Glucose <=> alpha-D-Glucose 6-phosphate. ATP + alpha-D-Glucose <=> ADP + alpha-D-Glucose 6-phosphate (R01786, EC 2.7.1.2). Catalysed by glucokinase: CEY12_20915; glucokinase: CEY12_13880, CEY12_15670.
* (S)-3-Hydroxybutanoyl-CoA <=> Acetoacetyl-CoA. (S)-3-Hydroxybutanoyl-CoA + NAD+ <=> Acetoacetyl-CoA + NADH + H+ (R01975, EC 1.1.1.35). Catalysed by 3-hydroxyacyl-CoA dehydrogenase: CEY12_08605.
* N-Acetylornithine <=> N-Acetyl-L-glutamate 5-semialdehyde. N-Acetylornithine + 2-Oxoglutarate <=> N-Acetyl-L-glutamate 5-semialdehyde + L-Glutamate (R02283, EC 2.6.1.11). Catalysed by acetylornithine/N-succinyldiaminopimelate aminotransferase: CEY12_00445, CEY12_10165.
* Prunasin <=> Mandelonitrile. Prunasin + H2O <=> Mandelonitrile + D-Glucose (R02558, EC 3.2.1.21). Catalysed by beta-glucosidase: CEY12_02160, CEY12_06925, CEY12_07505.
* Prunasin <=> Amygdalin. Prunasin + D-Glucose <=> Amygdalin + H2O (R02985, EC 3.2.1.21). Catalysed by beta-glucosidase: CEY12_02160, CEY12_06925, CEY12_07505.
* (S)-3-Hydroxybutanoyl-CoA <=> Crotonoyl-CoA. (S)-3-Hydroxybutanoyl-CoA <=> Crotonoyl-CoA + H2O (R03026, EC 4.2.1.150). Catalysed by short-chain-enoyl-CoA hydratase: CEY12_13000, CEY12_20415.
* 5-Phosphoribosylamine <=> 5'-Phosphoribosylglycinamide. ATP + 5-Phosphoribosylamine + Glycine <=> ADP + Orthophosphate + 5'-Phosphoribosylglycinamide (R04144, EC 6.3.4.13). Catalysed by phosphoribosylamine---glycine ligase: CEY12_00160.
* 5'-Phosphoribosylglycinamide <=> 5'-Phosphoribosyl-N-formylglycinamide. 10-Formyltetrahydrofolate + 5'-Phosphoribosylglycinamide <=> Tetrahydrofolate + 5'-Phosphoribosyl-N-formylglycinamide (R04325, EC 2.1.2.2). Catalysed by phosphoribosylglycinamide formyltransferase 1: purN (CEY12_00145).
* 5'-Phosphoribosyl-N-formylglycinamide <=> 2-(Formamido)-N1-(5'-phosphoribosyl)acetamidine. ATP + 5'-Phosphoribosyl-N-formylglycinamide + L-Glutamine + H2O <=> ADP + Orthophosphate + 2-(Formamido)-N1-(5'-phosphoribosyl)acetamidine + L-Glutamate (R04463, EC 6.3.5.3). Catalysed by phosphoribosylformylglycinamidine synthase: CEY12_06905.
* 2-(Formamido)-N1-(5'-phosphoribosyl)acetamidine <=> Aminoimidazole ribotide. ATP + 2-(Formamido)-N1-(5'-phosphoribosyl)acetamidine <=> ADP + Orthophosphate + Aminoimidazole ribotide (R04208, EC 6.3.3.1). Catalysed by phosphoribosylformylglycinamidine cyclo-ligase: CEY12_00140.
* Aminoimidazole ribotide <=> 5-Carboxyamino-1-(5-phospho-D-ribosyl)imidazole. ATP + Aminoimidazole ribotide + HCO3- <=> ADP + Orthophosphate + 5-Carboxyamino-1-(5-phospho-D-ribosyl)imidazole (R07404, EC 6.3.4.18). Catalysed by 5-(carboxyamino)imidazole ribonucleotide synthase: CEY12_08310.
* 5-Carboxyamino-1-(5-phospho-D-ribosyl)imidazole <=> 1-(5-Phospho-D-ribosyl)-5-amino-4-imidazolecarboxylate (R07405, EC 5.4.99.18). Catalysed by 5-(carboxyamino)imidazole ribonucleotide mutase: purE (CEY12_08285).
* 1-(5-Phospho-D-ribosyl)-5-amino-4-imidazolecarboxylate <=> 1-(5'-Phosphoribosyl)-5-amino-4-(N-succinocarboxamide)-imidazole. ATP + 1-(5-Phospho-D-ribosyl)-5-amino-4-imidazolecarboxylate + L-Aspartate <=> ADP + Orthophosphate + 1-(5'-Phosphoribosyl)-5-amino-4-(N-succinocarboxamide)-imidazole (R04591, EC 6.3.2.6). Catalysed by phosphoribosylaminoimidazole-succinocarboxamide synthase: CEY12_03070.
* 1-(5'-Phosphoribosyl)-5-amino-4-(N-succinocarboxamide)-imidazole <=> 1-(5'-Phosphoribosyl)-5-amino-4-imidazolecarboxamide. 1-(5'-Phosphoribosyl)-5-amino-4-(N-succinocarboxamide)-imidazole <=> Fumarate + 1-(5'-Phosphoribosyl)-5-amino-4-imidazolecarboxamide (R04559, EC 4.3.2.2). Catalysed by adenylosuccinate lyase: CEY12_06915.
* 1-(5'-Phosphoribosyl)-5-amino-4-imidazolecarboxamide <=> 1-(5'-Phosphoribosyl)-5-formamido-4-imidazolecarboxamide. 10-Formyltetrahydrofolate + 1-(5'-Phosphoribosyl)-5-amino-4-imidazolecarboxamide <=> Tetrahydrofolate + 1-(5'-Phosphoribosyl)-5-formamido-4-imidazolecarboxamide (R04560, EC 2.1.2.3). Catalysed by phosphoribosylaminoimidazolecarboxamide formyltransferase / IMP cyclohydrolase: CEY12_00155.
* (2S,3S)-3-Hydroxy-2-methylbutanoyl-CoA <=> 2-Methylacetoacetyl-CoA. (2S,3S)-3-Hydroxy-2-methylbutanoyl-CoA + NAD+ <=> 2-Methylacetoacetyl-CoA + NADH + H+ (R04203, EC 1.1.1.35). Catalysed by 3-hydroxyacyl-CoA dehydrogenase: CEY12_08605.
* 2-Octaprenyl-6-methoxy-1,4-benzoquinone <=> 2-Octaprenyl-3-methyl-6-methoxy-1,4-benzoquinone. 2-Octaprenyl-6-methoxy-1,4-benzoquinone + S-Adenosyl-L-methionine <=> 2-Octaprenyl-3-methyl-6-methoxy-1,4-benzoquinone + S-Adenosyl-L-homocysteine (R04990). Catalysed by demethylmenaquinone methyltransferase / 2-methoxy-6-polyprenyl-1,4-benzoquinol methylase: CEY12_21990.
* Lathosterol <=> 7-Dehydrocholesterol. Lathosterol + 2 Ferrocytochrome b5 + Oxygen + 2 H+ <=> 7-Dehydrocholesterol + 2 Ferricytochrome b5 + 2 H2O (R07215, EC 1.14.19.20). Catalysed by Delta7-sterol 5-desaturase: CEY12_01120.
* dTDP-6-deoxy-beta-L-talose <=> dTDP-L-rhamnose (R10279, EC 5.1.3.25). Catalysed by dTDP-L-rhamnose 4-epimerase: CEY12_09660.
* D-Fructose <=> D-Fructose 6-phosphate. ATP + D-Fructose <=> ADP + D-Fructose 6-phosphate (R00760, EC 2.7.1.4). Catalysed by fructokinase: CEY12_02280.
* (S)-3-Methyl-2-oxopentanoic acid + Enzyme N6-(lipoyl)lysine <=> [Dihydrolipoyllysine-residue (2-methylpropanoyl)transferase] S-(2-methylbutanoyl)dihydrolipoyllysine + CO2 (R04225, EC 1.2.4.4). Catalysed by 2-oxoisovalerate dehydrogenase E1 component: CEY12_21270.
* Episterol + 2 Ferrocytochrome b5 + Oxygen + 2 H+ <=> 5,7,24(28)-Ergostatrienol + 2 Ferricytochrome b5 + 2 H2O (R07505). Catalysed by Delta7-sterol 5-desaturase: CEY12_01120.
* Enzyme N6-(dihydrolipoyl)lysine + NAD+ <=> Enzyme N6-(lipoyl)lysine + NADH + H+ (R07618, EC 1.8.1.4). Catalysed by dihydrolipoyl dehydrogenase: lpdA.

[Modules complete in this genome]
* Valine/isoleucine biosynthesis, pyruvate => valine / 2-oxobutanoate => isoleucine (M00019)
* Cysteine biosynthesis, serine => cysteine (M00021)
* Tryptophan biosynthesis, chorismate => tryptophan (M00023)
* C10-C20 isoprenoid biosynthesis, bacteria (M00364)
* Histidine biosynthesis, PRPP => histidine (M00026)
* Glyoxylate cycle (M00012)
* Pantothenate biosynthesis, valine/L-aspartate => pantothenate (M00119)
* Threonine biosynthesis, aspartate => homoserine => threonine (M00018)
* Leucine biosynthesis, 2-oxoisovalerate => 2-oxoisocaproate (M00432)
* Siroheme biosynthesis, glutamyl-tRNA => siroheme (M00846)
* dTDP-L-Rha biosynthesis, Glc-1P => dTDP-L-Rha (M00793)

[Related pathways]
* Glycolysis / Gluconeogenesis; Citrate cycle (TCA cycle); Pentose phosphate pathway; Ascorbate and aldarate metabolism; Steroid biosynthesis; Ubiquinone and other terpenoid-quinone biosynthesis; Arginine biosynthesis; Purine metabolism; Alanine, aspartate and glutamate metabolism; Glycine, serine and threonine metabolism; Monobactam biosynthesis; Cysteine and methionine metabolism; Valine, leucine and isoleucine degradation; Valine, leucine and isoleucine biosynthesis; Lysine biosynthesis; Histidine metabolism; Tryptophan metabolism; Phenylalanine, tyrosine and tryptophan biosynthesis; Novobiocin biosynthesis; Cyanoamino acid metabolism; Starch and sucrose metabolism; Streptomycin biosynthesis; Polyketide sugar unit biosynthesis; Acarbose and validamycin biosynthesis; Glycerophospholipid metabolism; alpha-Linolenic acid metabolism; Glyoxylate and dicarboxylate metabolism; Butanoate metabolism; Riboflavin metabolism; Pantothenate and CoA biosynthesis; Porphyrin metabolism; Terpenoid backbone biosynthesis; Biosynthesis of various plant secondary metabolites
